# Nitrogen cycle - Mycolicibacterium fluoranthenivorans
KEGG pathway mflu01310
Organism: Mycolicibacterium fluoranthenivorans (Prokaryotes > Bacteria > Actinomycetota > Mycolicibacterium)
The steps and any description are KEGG's general ones. This genome's genes are matched to them by orthology.
Only part of this genome's gene assignments is listed here.
Class: Pathway map

Reactions
  Nitrite => Ammonia. Ammonia + 3 NAD+ + 2 H2O <=> Nitrite + 3 NADH + 3 H+ (R00787, EC 1.7.1.15, 1.7.1.4). Catalysed by nitrite reductase (NADH) small subunit: nirD (HZU40_05850); nitrite reductase [NAD(P)H] small subunit: HZU40_19245.
